Antioxidant in an organism or community that the file does not name
Subsystem of model_rs_dm (Subasree514/Flux_Simulations), a genome-scale metabolic model of an organism or community that the file does not name. It holds 48 reactions.

- 2 HYDROGEN-PEROXIDE => OXYGEN-MOLECULE + 2 H2O in the mitochondrion. Catalase,Mitochondrial (EC 1.11.1.6), no gene assigned.
- NADPH + H+ + 2 Monodehydroascorbate => 2 L-Ascorbate + NADP in the mitochondrion. Monodehydroascorbate reductase,Mitochondrial (EC 1.6.5.4), no gene assigned.
- 3-Mercaptopyruvate + Reduced Thioredoxin => Pyruvate + H2S + Oxidized Thioredoxin in the mitochondrion. Thiosulfate/3-mercaptopyruvate sulfurtransferase,Mitochondrial (EC 2.8.1.2), no gene assigned.
- 2 GSH + 13(S)-HpOTre => OXIDIZED-GLUTATHIONE + H2O + 13(S)-HOTrE(α) in the mitochondrion. Phospholipid hydroperoxide glutathione peroxidase 1, chloroplastic (EC 1.11.1.12), no gene assigned.
- 2 GSH + 9(S)-HpOTre => OXIDIZED-GLUTATHIONE + H2O + (+/-)9-HOTE in the mitochondrion. Phospholipid hydroperoxide glutathione peroxidase 1, chloroplastic (EC 1.11.1.12), no gene assigned.
- 2 GSH + (9S)-HPODE => OXIDIZED-GLUTATHIONE + H2O + 9(S)-HODE in the mitochondrion. Phospholipid hydroperoxide glutathione peroxidase 1, chloroplastic (EC 1.11.1.12), no gene assigned.
- 2 GSH + (13S)-HPODE => OXIDIZED-GLUTATHIONE + H2O + 13(S)-HODE in the mitochondrion. Phospholipid hydroperoxide glutathione peroxidase 1, chloroplastic (EC 1.11.1.12), no gene assigned.
- 2 GSH + HYDROGEN-PEROXIDE => OXIDIZED-GLUTATHIONE + 2 H2O in the mitochondrion. Glutathione Peroxidase,Mitochondrial (EC 1.11.1.9), no gene assigned.
- NADP + Hydroxymethylglutathione => NADPH + H+ + S-Formylglutathionate in the peroxisome. S-(hydroxymethyl)glutathione:NADP+ oxidoreductase,Peroxisomal (EC 1.1.1.284), no gene assigned. Closed in the default model.
- NAD + Hydroxymethylglutathione => NADH + H+ + S-Formylglutathionate in the peroxisome. S-(hydroxymethyl)glutathione:NAD+ oxidoreductase,Peroxisomal (EC 1.1.1.284), no gene assigned. Closed in the default model.
- NADPH + H+ + 2 Monodehydroascorbate => NADP + 2 L-Ascorbate in the peroxisome. Monodehydroascorbate reductase,Peroxisomal (EC 1.6.5.4), no gene assigned.
- HYDROGEN-PEROXIDE + L-Ascorbate => 2 H2O + L-DEHYDRO-ASCORBATE in the peroxisome. Ascorbate peroxidase,Peroxisomal (EC 1.11.1.11), no gene assigned.
- 2 GSH + L-DEHYDRO-ASCORBATE => L-Ascorbate + OXIDIZED-GLUTATHIONE in the peroxisome. Dehydroascorbate reductase,Peroxisomal (EC 1.8.5.1), no gene assigned.
- 2 OXYGEN-MOLECULE + NADPH => H+ + NADP+ + 2 SUPER-OXIDE in the glyoxysome. nadph:o2,Apoplastic, no gene assigned.
- NADPH + H+ + 2 Monodehydroascorbate => NADP+ + 2 L-Ascorbate in the glyoxysome. Monodehydroascorbate reductase,Apoplastic (EC 1.6.5.4), no gene assigned.
- HYDROGEN-PEROXIDE + L-Ascorbate => 2 H2O + L-DEHYDRO-ASCORBATE in the glyoxysome. Ascorbate peroxidase,Apoplastic (EC 1.11.1.11), no gene assigned.
- HYDROGEN-PEROXIDE + 2 GSH => 2 H2O + OXIDIZED-GLUTATHIONE in the extracellular. Glutathione Peroxidase,Membrane (EC 1.11.1.9), no gene assigned.
- HYDROGEN-PEROXIDE + L-Ascorbate => 2 H2O + L-DEHYDRO-ASCORBATE in the glyoxysome. Ascorbate peroxidase,Glyoxysome (EC 1.11.1.11), no gene assigned.
- L-Methionine + Oxidized Thioredoxin + H2O <=> L-Methionine (S)-S-oxide + Reduced Thioredoxin in the nucleus. Thioredoxin peroxidase,Nucleus (EC 1.11.1.24), no gene assigned.
- HYDROGEN-PEROXIDE + 2 GSH => 2 H2O + OXIDIZED-GLUTATHIONE in the nucleus. Glutathione Peroxidase,Nucleus (EC 1.11.1.9), no gene assigned.
- 2 GSH + L-DEHYDRO-ASCORBATE => OXIDIZED-GLUTATHIONE + L-Ascorbate in the nucleus. Dehydroascorbate reductase,Nucleus (EC 1.8.5.1), no gene assigned.
- H+ + quinone + NADH => quinol + NAD+ in the vacuole. Quinone reductase,Vacuolar (EC 1.6.5.2), no gene assigned.
- H+ + quinone + NADPH => quinol + NADP+ in the vacuole. Quinone reductase,Vacuolar (EC 1.6.5.2), no gene assigned.
- NADH + H+ + quinone => NAD + quinol in the plastid. Quinone reductase,Plastid (EC 1.6.5.2), no gene assigned.
- NADPH + H+ + quinone => NADP + quinol in the plastid. Quinone reductase,Plastid (EC 1.6.5.2), no gene assigned.
- 2 GSH + 13(S)-HpOTre => OXIDIZED-GLUTATHIONE + H2O + 13(S)-HOTrE(α) in the plastid. Phospholipid hydroperoxide glutathione peroxidase 1, chloroplastic (EC 1.11.1.12), no gene assigned.
- 2 GSH + 9(S)-HpOTre => OXIDIZED-GLUTATHIONE + H2O + (+/-)9-HOTE in the plastid. Phospholipid hydroperoxide glutathione peroxidase 1, chloroplastic (EC 1.11.1.12), no gene assigned.
- 2 GSH + (9S)-HPODE => OXIDIZED-GLUTATHIONE + H2O + 9(S)-HODE in the plastid. Phospholipid hydroperoxide glutathione peroxidase 1, chloroplastic (EC 1.11.1.12), no gene assigned.
- 2 GSH + (13S)-HPODE => OXIDIZED-GLUTATHIONE + H2O + 13(S)-HODE in the plastid. Phospholipid hydroperoxide glutathione peroxidase 1, chloroplastic (EC 1.11.1.12), no gene assigned.
- NADH + H+ + quinone => NAD + quinol in the cytoplasm. Quinone reductase,Cytoplasmic (EC 1.6.5.2), no gene assigned.
- NADPH + H+ + quinone => NADP + quinol in the cytoplasm. Quinone reductase,Cytoplasmic (EC 1.6.5.2), no gene assigned.
- Oxidized thioredoxin + H2O + L-Methionine <=> Reduced thioredoxin + L-Methionine (S)-S-oxide in the plastid. Peptide methionine sulfoxide reductase,Chloroplastic (EC 1.8.4.11), no gene assigned.
- HYDROGEN-PEROXIDE + Reduced thioredoxin => Oxidized thioredoxin + 2 H2O in the plastid. Thioredoxin peroxidase, Chloroplastic (EC 1.11.1.24), no gene assigned.
- HYDROGEN-PEROXIDE + Reduced Thioredoxin => 2 H2O + Oxidized Thioredoxin in the cytoplasm. Thioredoxin peroxidase,Cytoplasmic (EC 1.11.1.24), no gene assigned.
- L-Methionine + H2O + Oxidized Thioredoxin <=> L-Methionine (S)-S-oxide + Reduced Thioredoxin in the cytoplasm. Peptide methionine sulfoxide reductase,Cytosolic (EC 1.8.4.11), no gene assigned.
- 3-Mercaptopyruvate + Reduced Thioredoxin => H2S + Pyruvate + Oxidized Thioredoxin in the cytoplasm. Thiosulfate/3-mercaptopyruvate sulfurtransferase 2,Cytoplasmic (EC 2.8.1.2), no gene assigned.
- S-(hydroxysulfenamide)glutathione + GSH => Hydroxylamine + OXIDIZED-GLUTATHIONE in the cytoplasm. GSNHOH reaction, no gene assigned.
- NADPH + H+ + OXIDIZED-GLUTATHIONE => NADP + 2 GSH in the cytoplasm. Glutathione Oxidoreductase,Cytosolic (EC 1.8.1.7), no gene assigned.
- HYDROGEN-PEROXIDE + 2 GSH => 2 H2O + OXIDIZED-GLUTATHIONE in the cytoplasm. Glutathione Peroxidase,Cytosolic (EC 1.11.1.9), no gene assigned.
- 2 GSH + L-DEHYDRO-ASCORBATE => L-Ascorbate + OXIDIZED-GLUTATHIONE in the cytoplasm. Dehydroascorbate reductase,cytosolic (EC 1.8.5.1), no gene assigned.
- HYDROGEN-PEROXIDE + L-Ascorbate => 2 H2O + L-DEHYDRO-ASCORBATE in the cytoplasm. Ascorbate peroxidase,Cytosolic (EC 1.11.1.11), no gene assigned.
- Tyrosine radical + L-Ascorbate => L-Tyrosine + Monodehydroascorbate in the cytoplasm. tyr L r:Ash, no gene assigned.
- NADPH + H+ + 2 Monodehydroascorbate => NADP + 2 L-Ascorbate in the cytoplasm. Monodehydroascorbate reductase,Cytosolic (EC 1.6.5.4), no gene assigned.
- 13(S)-HpOTre + 2 GSH => H2O + 13(S)-HOTrE(α) + OXIDIZED-GLUTATHIONE in the cytoplasm. Phospholipid hydroperoxide glutathione peroxidase 1, Cytoplasmic (EC 1.11.1.12), no gene assigned.
- 9(S)-HpOTre + 2 GSH => H2O + (+/-)9-HOTE + OXIDIZED-GLUTATHIONE in the cytoplasm. Phospholipid hydroperoxide glutathione peroxidase 1,Cytoplasmic (EC 1.11.1.12), no gene assigned.
- (9S)-HPODE + 2 GSH => H2O + 9(S)-HODE + OXIDIZED-GLUTATHIONE in the cytoplasm. Phospholipid hydroperoxide glutathione peroxidase 1, Cytoplasmic (EC 1.11.1.12), no gene assigned.
- (13S)-HPODE + 2 GSH => H2O + 13(S)-HODE + OXIDIZED-GLUTATHIONE in the cytoplasm. Phospholipid hydroperoxide glutathione peroxidase 1, Cytoplasmic (EC 1.11.1.12), no gene assigned.
- H+ + Tyrosine radical + GSH => L-Tyrosine + Radicals from Glutathione in the cytoplasm. tyr L r:Gsh, no gene assigned.